Fatty acid metabolism in an organism or community that the file does not name (part 1 of 7)
Subsystem of iPiccel954 (pnnl/p_celeri_GEM), a genome-scale metabolic model of an organism or community that the file does not name. It holds 1700 reactions and 59 genes.

reaction | equation | compartment | EC | gene rule | PMID
3OACOAS: 3-oxoacyl-CoA synthase (18:0) | Malonyl-CoA + Palmitoyl-CoA (n-C16:0CoA) => 3-Oxooctadecanoyl-CoA + CO2 + CoA | cytosol | 2.3.1.199 | GENE4067444 or GENE4066145 or GENE4062498 or GENE4062497 or GENE4067444 or GENE4066145 or GENE4062498 or GENE4066145 or GENE4067444 or GENE4062498 or GENE4066145 or GENE4067444 or GENE4062498 or GENE4066145 or GENE4067444 or GENE4062498 | -
3OACOAR: 3-oxoacyl-CoA reductase (18:0) | 3-Oxooctadecanoyl-CoA + NADPH => 3-Hydroxyoctadecanoyl-CoA + NADP+ | cytosol | 1.1.1.330 | GENE4063604 or GENE4064489 or GENE4065685 or GENE4063607 or GENE4067414 or GENE4068796 or GENE4063607 or GENE4063604 or GENE4065685 or GENE4063604 or GENE4065685 | -
ECOAH8: 3-hydroxyacyl-CoA dehydratase (18:1(2E)) | 3-Hydroxyoctadecanoyl-CoA => H2O + (2E)-Octadecenoyl-CoA | cytosol | 4.2.1.134, 4.2.1.17 | GENE4063556 | -
ACOADH180_c: Acyl-CoA dehydrogenase (18:0) | FADH2 + (2E)-Octadecenoyl-CoA => FAD + Stearoyl-CoA (n-C18:0CoA) | cytosol | - | - | -
COA1819ZD9DS: stearoyl-CoA_delta9-desaturase | 2 Ferrocytochrome b5 + 2 H+ + O2 + Stearoyl-CoA (n-C18:0CoA) => 2 Ferricytochrome b5 + 2 H2O + (9Z)-octadecenoyl-coa | cytosol | 1.14.19.1 | NF or NF or GENE4062371 or NF or NF or GENE4068087 | -
stcoa_TRANSFERASE1 | Stearoyl-CoA (n-C18:0CoA) [chloroplast] <=> Stearoyl-CoA (n-C18:0CoA) [cytosol] | several | - | - | -
DESAT1816Zc | NADH + O2 + Stearoyl-CoA (n-C18:0CoA) => acoa1816Z + 2 H2O + NAD+ | cytosol | - | - | -
acoa1816Z_TRANSFERASE1 | acoa1816Z [cytosol] <=> acoa1816Z [chloroplast] | several | - | - | -
DESAT1823Z6Z | acoa1816Z + NADH + O2 => acoa1823Z6Z + 2 H2O + NAD+ | chloroplast | - | - | -
AGPAT1601823Z6Z[h] | 1-hexadecanoyl-sn-glycerol 3-phosphate + acoa1823Z6Z => CoA + pa1601823Z6Z | chloroplast | - | - | -
CDPDAGS1601823Z6Z | CTP + pa1601823Z6Z => cdp12dgr1601823Z6Z + Diphosphate | chloroplast | - | - | -
CDIPT1601823Z6Zh | cdp12dgr1601823Z6Z + myo-Inositol => CMP + pail1601823Z6Z | chloroplast | - | - | -
COA18111ZD9DS: stearoyl-CoA_delta9-desaturase | 2 Ferrocytochrome b5 + 2 H+ + O2 + Stearoyl-CoA (n-C18:0CoA) => 2 Ferricytochrome b5 + 2 H2O + (11Z)-octadecenoyl-coa | cytosol | - | - | -
LNLCCOAOR: Linoleoyl-CoA, hydrogen-donor:oxygen oxidoreductase | linoleic coenzyme A + NADH + O2 => 2 H2O + gamma-linolenoyl-CoA + NAD+ | cytosol | - | - | -
12DGR1601836Z9Z12ZG3P_ACYLTRANSFERASE | 1-hexadecanoyl-sn-glycerol 3-phosphate + gamma-linolenoyl-CoA => 12dgr1601836Z9Z12Zg3p + CoA | cytosol | - | - | -
12DGR1601836Z9Z12ZG3P_PHOSPHATIDATEPHOSPHATASE | 12dgr1601836Z9Z12Zg3p + H2O => 12dgr1601836Z9Z12Z + Phosphate | cytosol | - | - | -
12DGR1601836Z9Z12Z_TRH | 12dgr1601836Z9Z12Z [cytosol] <=> 12dgr1601836Z9Z12Z [chloroplast] | several | - | - | -
TG1601836Z9Z12Z1836Z9Z12Z | 12dgr1601836Z9Z12Z + acoa1836Z9Z12Z => CoA + Triacylglycerol (16:0/18:3(6Z9Z12Z)/18:3(6Z9Z12Z)) | chloroplast | - | - | -
DAG1601836Z9Z12Z_ACHYD | 12dgr1601836Z9Z12Z + H2O => ac1836Z9Z12Z + 1-monoacylglycerol (16:0) | cytosol | - | - | -
AC1836Z9Z12Z_TrH | ac1836Z9Z12Z [cytosol] <=> ac1836Z9Z12Z [chloroplast] | several | - | - | -
AC1836Z9Z12Z_OXIDATION | ac1836Z9Z12Z + ATP + CoA => acoa1836Z9Z12Z + AMP + Diphosphate | chloroplast | - | - | -
12DGR1601836Z9Z12ZG3P_ACYLTRANSFERASE1 | 1-hexadecanoyl-sn-glycerol 3-phosphate + acoa1836Z9Z12Z => 12dgr1601836Z9Z12Zg3p + CoA | chloroplast | - | - | -
12DGR1601836Z9Z12Z_PHOSPHATIDATEPHOSPHATASE1 | 12dgr1601836Z9Z12Zg3p + H2O => 12dgr1601836Z9Z12Z + Phosphate | chloroplast | - | - | -
1OCTADECETRI(6Z9Z12Z)G3P_ACYLTRANSFERASE1 | acoa1836Z9Z12Z + Glycerol 3-phosphate => 1octadecetri(6Z9Z12Z)g3p + CoA | chloroplast | - | - | -
12dgr1836Z9Z12Z1636Z9Z12Zg3p_ACYLTRANSFERASE1 | 1octadecetri(6Z9Z12Z)g3p + acoa1636Z9Z12Z => 12dgr1836Z9Z12Z1636Z9Z12Zg3p + CoA | chloroplast | - | - | -
12dgr1836Z9Z12Z1636Z9Z12Z_PHOSPHATIDATEPHOSPHATASE1 | 12dgr1836Z9Z12Z1636Z9Z12Zg3p + H2O => 12dgr1836Z9Z12Z1636Z9Z12Z + Phosphate | chloroplast | - | - | -
MGDG1836Z9Z12Z1636Z9Z12Z_SYN | 12dgr1836Z9Z12Z1636Z9Z12Z + UDP-galactose => mgdg1836Z9Z12Z1636Z9Z12Z + UDP | chloroplast | - | - | -
AGPAT1601836Z9Z12Z[h] | 1-hexadecanoyl-sn-glycerol 3-phosphate + acoa1836Z9Z12Z => CoA + pa1601836Z9Z12Z | chloroplast | - | - | -
CDPDAGS1601836Z9Z12Z | CTP + pa1601836Z9Z12Z => cdp12dgr1601836Z9Z12Z + Diphosphate | chloroplast | - | - | -
CDIPT1601836Z9Z12Zh | cdp12dgr1601836Z9Z12Z + myo-Inositol => CMP + pail1601836Z9Z12Z | chloroplast | - | - | -
TG1601601836Z9Z12Z | 12dgr160160 + acoa1836Z9Z12Z => CoA + Triacylglycerol (16:0/16:0/18:3(6Z,9Z,12Z)) | chloroplast | - | - | -
PCHOL1601836Z9Z12Z_SYN | 12dgr1601836Z9Z12Z + cdpchol => CMP + pchol1601836Z9Z12Z | cytosol | - | - | -
12DGR1801836Z9Z12ZG3P_ACYLTRANSFERASE | 1-octadecanoyl-sn-glycerol 3-phosphate + gamma-linolenoyl-CoA => 12dgr1801836Z9Z12Zg3p + CoA | cytosol | - | - | -
12DGR1801836Z9Z12ZG3P_PHOSPHATIDATEPHOSPHATASE | 12dgr1801836Z9Z12Zg3p + H2O => 12dgr1801836Z9Z12Z + Phosphate | cytosol | - | - | -
PCHOL1801836Z9Z12Z_SYN | 12dgr1801836Z9Z12Z + cdpchol => CMP + pchol1801836Z9Z12Z | cytosol | - | - | -
HACD7: 3-hydroxyacyl-CoA dehydrogenase (C16:0) | 3-Oxohexadecanoyl-CoA + NADH <=> (S)-3-Hydroxyhexadecanoyl-CoA + NAD+ | cytosol | 1.1.1.211, 1.1.1.35 | GENE4066802 or GENE4068585 or NF | -
ECOAH7: enoyl-CoA hydratase (C16:0) | (S)-3-Hydroxyhexadecanoyl-CoA <=> H2O + trans-Hexadec-2-enoyl-CoA | cytosol | 4.2.1.17, 4.2.1.74 | - | -
ACACT7c: myristoyl-CoA:acetylCoA_C-myristoyltransferase | 3-Oxohexadecanoyl-CoA + CoA <=> Acetyl-CoA + Tetradecanoyl-CoA (n-C14:0CoA) | cytosol | - | - | -
FACOAL40_ACPc | Acetyl-CoA [cytosol] + 4 H+ [chloroplast] + Malonyl-[acyl-carrier protein] [cytosol] => Butyryl-ACP (n-C4:0ACP) [cytosol] + CO2 [cytosol] + CoA [cytosol] + H2O [cytosol] | several | - | - | -
FACOAL60_ACPc | Butyryl-ACP (n-C4:0ACP) + 4 H+ + Malonyl-[acyl-carrier protein] => acyl carrier protein + CO2 + H2O + Hexanoyl-ACP (n-C6:0ACP) | cytosol | - | - | -
MCOATAc | acyl carrier protein + Malonyl-CoA <=> CoA + Malonyl-[acyl-carrier protein] | cytosol | 2.3.1.-, 2.3.1.0, 2.3.1.39, 2.3.1.85, 2.3.1.86 | - | -
FACOAL100_ACPc | 4 H+ + Malonyl-[acyl-carrier protein] + Octanoyl-ACP (n-C8:0ACP) => acyl carrier protein + CO2 + Decanoyl-ACP (n-C10:0ACP) + H2O | cytosol | - | - | -
FA100ACPHiC | Decanoyl-ACP (n-C10:0ACP) + H2O => acyl carrier protein + Decanoate (n-C10:0) | cytosol | - | - | -
DESATAC1016Z[c] | Decanoate (n-C10:0) + 2 Reduced ferredoxin + 2 H+ + O2 => ac1016Z + 2 Oxidized ferredoxin + 2 H2O | cytosol | - | - | -
AC1016Z_TrH | ac1016Z [cytosol] <=> ac1016Z [chloroplast] | several | - | - | -
AC1016Z_OXIDATION | ac1016Z + ATP + CoA => acoa1016Z + AMP + Diphosphate | chloroplast | - | - | -
12DGR1501016ZG3P_ACYLTRANSFERASE1 | 1pentadecag3p + acoa1016Z => 12dgr1501016Zg3p + CoA | chloroplast | - | - | -
12DGR1501016Z_PHOSPHATIDATEPHOSPHATASE1 | 12dgr1501016Zg3p + H2O => 12dgr1501016Z + Phosphate | chloroplast | - | - | -
TG1501016Z1123Z6Z | 12dgr1501016Z + acoa1123Z6Z => CoA + Triacylglycerol (15:0/10:1(6Z)/11:2(3Z,6Z)) | chloroplast | - | - | -
12DGR2501016ZG3P_ACYLTRANSFERASE1 | 1pentacosag3p + acoa1016Z => 12dgr2501016Zg3p + CoA | chloroplast | - | - | -
12DGR2501016Z_PHOSPHATIDATEPHOSPHATASE1 | 12dgr2501016Zg3p + H2O => 12dgr2501016Z + Phosphate | chloroplast | - | - | -
TG2501016Z150 | 12dgr2501016Z + ptdcacoa => CoA + Triacylglycerol (25:0/10:1(6Z)/15:0) | chloroplast | - | - | -
TG2501016Z170 | 12dgr2501016Z + hpdcacoa => CoA + Triacylglycerol (25:0/10:1(6Z)/17:0) | chloroplast | - | - | -
12DGR2901016ZG3P_ACYLTRANSFERASE1 | 1nonacosag3p + acoa1016Z => 12dgr2901016Zg3p + CoA | chloroplast | - | - | -
12DGR2901016Z_PHOSPHATIDATEPHOSPHATASE1 | 12dgr2901016Zg3p + H2O => 12dgr2901016Z + Phosphate | chloroplast | - | - | -
TG2901016Z1123Z6Z | 12dgr2901016Z + acoa1123Z6Z + 2 H+ => CoA + Triacylglycerol (29:0/10:1(6Z)/11:2(3Z6Z)) | chloroplast | - | - | -
12DGR401016ZG3P_ACYLTRANSFERASE1 | 1butag3p + acoa1016Z => 12dgr401016Zg3p + CoA | chloroplast | - | - | -
12DGR401016Z_PHOSPHATIDATEPHOSPHATASE1 | 12dgr401016Zg3p + H2O => 12dgr401016Z + Phosphate | chloroplast | - | - | -
TG401016Z1116Z | 12dgr401016Z + acoa1116Z => CoA + Triacylglycerol (4:0/10:1(6Z)/11:1(6Z)) | chloroplast | - | - | -
TG40901016Z | 12dgr4090 + acoa1016Z => CoA + Triacylglycerol (4:0/9:0/10:16Z) | chloroplast | - | - | -
DESAT1023Z6Z | acoa1016Z + NADH + O2 => acoa1023Z6Z + 2 H2O + NAD+ | chloroplast | - | - | -
12DGR2519Z1023Z6ZG3P_ACYLTRANSFERASE1 | 1pentacosag(9Z)3p + acoa1023Z6Z => 12dgr2519Z1023Z6Zg3p + CoA | chloroplast | - | - | -
12DGR2519Z1023Z6Z_PHOSPHATIDATEPHOSPHATASE1 | 12dgr2519Z1023Z6Zg3p + H2O => 12dgr2519Z1023Z6Z + Phosphate | chloroplast | - | - | -
TG2519Z1023Z6Z1123Z6Z | 12dgr2519Z1023Z6Z + acoa1123Z6Z => CoA + Triacylglycerol (25:1(9Z)/10:2(3Z6Z)/11:2(3Z6Z)) | chloroplast | - | - | -
12DGR2901023Z6ZG3P_ACYLTRANSFERASE1 | 1nonacosag3p + acoa1023Z6Z => 12dgr2901023Z6Zg3p + CoA | chloroplast | - | - | -
12DGR2901023Z6Z_PHOSPHATIDATEPHOSPHATASE1 | 12dgr2901023Z6Zg3p + H2O => 12dgr2901023Z6Z + Phosphate | chloroplast | - | - | -
TG2901023Z6Z1123Z6Z | 12dgr2901023Z6Z + acoa1123Z6Z + 2 H+ => CoA + Triacylglycerol (29:0/10:2(3Z6Z)/11:2(3Z6Z)) | chloroplast | - | - | -
TG110601023Z6Z | 12dgr11060 + acoa1023Z6Z => CoA + Triacylglycerol (11:0/6:0/10:2(3Z,6Z)) | chloroplast | - | - | -
acoa1023Z6Z_TR | acoa1023Z6Z [cytosol] <=> acoa1023Z6Z [chloroplast] | several | - | - | -
acoa1016Z_TR | acoa1016Z [cytosol] <=> acoa1016Z [chloroplast] | several | - | - | -
DESATAC1023Z6Z[h] | ac1016Z + 2 Reduced ferredoxin + 2 H+ + O2 => ac1023Z6Z + 2 Oxidized ferredoxin + 2 H2O | chloroplast | - | - | -
AC1023Z6Z_OXIDATION | ac1023Z6Z + ATP + CoA => acoa1023Z6Z + AMP + Diphosphate | chloroplast | - | - | -
AC1023Z6Z_TrH | ac1023Z6Z [cytosol] <=> ac1023Z6Z [chloroplast] | several | - | - | -
DESATAC1023Z6Z[c] | ac1016Z + 2 Reduced ferredoxin + 2 H+ + O2 => ac1023Z6Z + 2 Oxidized ferredoxin + 2 H2O | cytosol | - | - | -
DESATAC1019Z[c] | Decanoate (n-C10:0) + 2 Reduced ferredoxin + 2 H+ + O2 => ac1019Z + 2 Oxidized ferredoxin + 2 H2O | cytosol | - | - | -
AC1019Z_TrH | ac1019Z [cytosol] <=> ac1019Z [chloroplast] | several | - | - | -
AC1019Z_OXIDATION | ac1019Z + ATP + CoA => acoa1019Z + AMP + Diphosphate | chloroplast | - | - | -
12DGR401019ZG3P_ACYLTRANSFERASE1 | 1butag3p + acoa1019Z => 12dgr401019Zg3p + CoA | chloroplast | - | - | -
12DGR401019Z_PHOSPHATIDATEPHOSPHATASE1 | 12dgr401019Zg3p + H2O => 12dgr401019Z + Phosphate | chloroplast | - | - | -
TG401019Z1123Z6Z | 12dgr401019Z + acoa1123Z6Z => CoA + Triacylglycerol (4:0/10:1(9Z)/11:2(3Z6Z)) | chloroplast | - | - | -
TG401019Z2246Z9Z12Z15Z | 12dgr401019Z + acoa2246Z9Z12Z15Z => CoA + Triacylglycerol (4:0/10:1(9Z)/22:4(6Z9Z12Z15Z)) | chloroplast | - | - | -
ACOA1019Z_TrC | acoa1019Z [chloroplast] <=> acoa1019Z [cytosol] | several | - | - | -
12DGR816Z1019ZG3P_ACYLTRANSFERASE | 1octa(6Z)g3p + acoa1019Z => 12dgr816Z1019Zg3p + CoA | cytosol | - | - | -
12DGR816Z1019ZG3P_PHOSPHATIDATEPHOSPHATASE | 12dgr816Z1019Zg3p + H2O => 12dgr816Z1019Z + Phosphate | cytosol | - | - | -
PCHOL816Z1019Z_SYN | 12dgr816Z1019Z + cdpchol => CMP + pchol816Z1019Z | cytosol | - | - | -
FACOAL100c | ATP + CoA + Decanoate (n-C10:0) => AMP + Decanoyl-CoA (n-C10:0CoA) + Diphosphate | cytosol | - | - | -
12DGR819Z100G3P_ACYLTRANSFERASE | 1octa(9Z)g3p + Decanoyl-CoA (n-C10:0CoA) => 12dgr819Z100g3p + CoA | cytosol | - | - | -
12DGR819Z100G3P_PHOSPHATIDATEPHOSPHATASE | 12dgr819Z100g3p + H2O => 12dgr819Z100 + Phosphate | cytosol | - | - | -
PCHOL819Z100_SYN | 12dgr819Z100 + cdpchol => CMP + pchol819Z100 | cytosol | - | - | -
1DECAG3P_ACYLTRANSFERASE | Decanoyl-CoA (n-C10:0CoA) + Glycerol 3-phosphate => 1decag3p + CoA | cytosol | - | - | -
12DGR1002239Z12Z15ZG3P_ACYLTRANSFERASE | 1decag3p + acoa2239Z12Z15Z => 12dgr1002239Z12Z15Zg3p + CoA | cytosol | - | - | -
12DGR1002239Z12Z15ZG3P_PHOSPHATIDATEPHOSPHATASE | 12dgr1002239Z12Z15Zg3p + H2O => 12dgr1002239Z12Z15Z + Phosphate | cytosol | - | - | -
PCHOL1002239Z12Z15Z_SYN | 12dgr1002239Z12Z15Z + cdpchol => CMP + pchol1002239Z12Z15Z | cytosol | - | - | -
12DGR10060G3P_ACYLTRANSFERASE | 1decag3p + Hexanoyl-CoA (n-C6:0CoA) => 12dgr10060g3p + CoA | cytosol | - | - | -
12DGR10060G3P_PHOSPHATIDATEPHOSPHATASE | 12dgr10060g3p + H2O => 12dgr10060 + Phosphate | cytosol | - | - | -
PCHOL10060_SYN | 12dgr10060 + cdpchol => CMP + pchol10060 | cytosol | - | - | -
ACOA100_TrC | Decanoyl-CoA (n-C10:0CoA) [chloroplast] <=> Decanoyl-CoA (n-C10:0CoA) [cytosol] | several | - | - | -
DESAT1016Zc | Decanoyl-CoA (n-C10:0CoA) + NADH + O2 => acoa1016Z + 2 H2O + NAD+ | cytosol | - | - | -
12DGR816Z1016ZG3P_ACYLTRANSFERASE | 1octa(6Z)g3p + acoa1016Z => 12dgr816Z1016Zg3p + CoA | cytosol | - | - | -
12DGR816Z1016ZG3P_PHOSPHATIDATEPHOSPHATASE | 12dgr816Z1016Zg3p + H2O => 12dgr816Z1016Z + Phosphate | cytosol | - | - | -
PCHOL816Z1016Z_SYN | 12dgr816Z1016Z + cdpchol => CMP + pchol816Z1016Z | cytosol | - | - | -
DESAT1023Z6Zc | acoa1016Z + NADH + O2 => acoa1023Z6Z + 2 H2O + NAD+ | cytosol | - | - | -
12DGR2119Z1023Z6ZG3P_ACYLTRANSFERASE | 1heneicosa(9Z)g3p + acoa1023Z6Z => 12dgr2119Z1023Z6Zg3p + CoA | cytosol | - | - | -
12DGR2119Z1023Z6ZG3P_PHOSPHATIDATEPHOSPHATASE | 12dgr2119Z1023Z6Zg3p + H2O => 12dgr2119Z1023Z6Z + Phosphate | cytosol | - | - | -
PCHOL2119Z1023Z6Z_SYN | 12dgr2119Z1023Z6Z + cdpchol => CMP + H+ + pchol2119Z1023Z6Z | cytosol | - | - | -
12DGR813Z1023Z6ZG3P_ACYLTRANSFERASE | 1octa(3Z)g3p + acoa1023Z6Z => 12dgr813Z1023Z6Zg3p + CoA | cytosol | - | - | -
12DGR813Z1023Z6ZG3P_PHOSPHATIDATEPHOSPHATASE | 12dgr813Z1023Z6Zg3p + H2O => 12dgr813Z1023Z6Z + Phosphate | cytosol | - | - | -
PCHOL813Z1023Z6Z_SYN | 12dgr813Z1023Z6Z + cdpchol => CMP + pchol813Z1023Z6Z | cytosol | - | - | -
12DGR816Z1023Z6ZG3P_ACYLTRANSFERASE | 1octa(6Z)g3p + acoa1023Z6Z => 12dgr816Z1023Z6Zg3p + CoA | cytosol | - | - | -
12DGR816Z1023Z6ZG3P_PHOSPHATIDATEPHOSPHATASE | 12dgr816Z1023Z6Zg3p + H2O => 12dgr816Z1023Z6Z + Phosphate | cytosol | - | - | -
PCHOL816Z1023Z6Z_SYN | 12dgr816Z1023Z6Z + cdpchol => CMP + pchol816Z1023Z6Z | cytosol | - | - | -
ACACT5c: acetyl-CoA C-acyltransferase (C12:0) | Acetyl-CoA + Decanoyl-CoA (n-C10:0CoA) <=> 3-Oxododecanoyl-CoA + CoA | cytosol | - | - | -
HACD5: 3-hydroxyacyl-CoA dehydrogenase (C12:0) | 3-Oxododecanoyl-CoA + NADH <=> (S)-3-Hydroxydodecanoyl-CoA + NAD+ | cytosol | 1.1.1.211, 1.1.1.35 | GENE4066802 or GENE4068585 or NF | -
ECOAH5c: enoyl-CoA hydratase (C12:0) | (S)-3-Hydroxydodecanoyl-CoA <=> trans-Dodec-2-enoyl-CoA + H2O | cytosol | - | - | -
ACOAR4c: trans-2-enoyl-CoA reductase (NADPH) (C10:0) | Decanoyl-CoA (n-C10:0CoA) + NADP+ => trans-Dec-2-enoyl-CoA + NADPH | cytosol | - | - | -
ECOAH4c: enoyl-CoA hydratase (C10:0) | (S)-3-Hydroxydecanoyl-CoA <=> trans-Dec-2-enoyl-CoA + H2O | cytosol | - | - | -
FACOAL120_ACPc | Decanoyl-ACP (n-C10:0ACP) + 4 H+ + Malonyl-[acyl-carrier protein] => acyl carrier protein + CO2 + Dodecanoyl-ACP (n-C12:0ACP) + H2O | cytosol | - | - | -
FA120ACPHiC | Dodecanoyl-ACP (n-C12:0ACP) + H2O => acyl carrier protein + Dodecanoate (n-C12:0) | cytosol | - | - | -
AC120_TrH | Dodecanoate (n-C12:0) [cytosol] <=> Dodecanoate (n-C12:0) [chloroplast] | several | - | - | -
DESATAC1213Z[h] | Dodecanoate (n-C12:0) [chloroplast] + 2 Reduced ferredoxin [chloroplast] + 2 H+ [cytosol] + O2 [chloroplast] => ac1213Z [chloroplast] + 2 Oxidized ferredoxin [chloroplast] + 2 H2O [chloroplast] | several | - | - | -
AC1213Z_OXIDATION | ac1213Z + ATP + CoA => acoa1213Z + AMP + Diphosphate | chloroplast | - | - | -
1DODECE(3Z)G3P_ACYLTRANSFERASE1 | acoa1213Z + Glycerol 3-phosphate => 1dodece(3Z)g3p + CoA | chloroplast | - | - | -
12DGR1213Z110G3P_ACYLTRANSFERASE1 | 1dodece(3Z)g3p + undeccoa => 12dgr1213Z110g3p + CoA | chloroplast | - | - | -
12DGR1213Z110_PHOSPHATIDATEPHOSPHATASE1 | 12dgr1213Z110g3p + H2O => 12dgr1213Z110 + Phosphate | chloroplast | - | - | -
TAG1213Z1101123Z6Z | 12dgr1213Z110 + acoa1123Z6Z => CoA + Triacylglycerol (12:1(3Z)/11:0/11:2(3Z,6Z)) | chloroplast | - | - | -
DESATAC1223Z6Z[h] | ac1213Z [chloroplast] + 2 Reduced ferredoxin [chloroplast] + 2 H+ [cytosol] + O2 [chloroplast] => ac1223Z6Z [chloroplast] + 2 Oxidized ferredoxin [chloroplast] + 2 H2O [chloroplast] | several | - | - | -
AC1223Z6Z_OXIDATION | ac1223Z6Z + ATP + CoA => acoa1223Z6Z + AMP + Diphosphate | chloroplast | - | - | -
12DGR1216Z1223Z6ZG3P_ACYLTRANSFERASE1 | 1dodece(6Z)g3p + acoa1223Z6Z => 12dgr1216Z1223Z6Zg3p + CoA | chloroplast | - | - | -
12DGR1216Z1223Z6Z_PHOSPHATIDATEPHOSPHATASE1 | 12dgr1216Z1223Z6Zg3p + H2O => 12dgr1216Z1223Z6Z + Phosphate | chloroplast | - | - | -
TG1216Z1223Z6Z1223Z6Z | 12dgr1216Z1223Z6Z + acoa1223Z6Z => CoA + Triacylglycerol (12:1(6Z)/12:2(3Z,6Z)/12:2(3Z,6Z)) | chloroplast | - | - | -
TG1216Z1223Z6Z1436Z9Z12Z | 12dgr1216Z1223Z6Z + acoa1436Z9Z12Z => CoA + Triacylglycerol (12:1(6Z)/12:2(3Z,6Z)/14:3(6Z,9Z,12Z)) | chloroplast | - | - | -
12DGR1419Z1223Z6ZG3P_ACYLTRANSFERASE1 | 1tetradece(9Z)g3p + acoa1223Z6Z => 12dgr1419Z1223Z6Zg3p + CoA | chloroplast | - | - | -
12DGR1419Z1223Z6Z_PHOSPHATIDATEPHOSPHATASE1 | 12dgr1419Z1223Z6Zg3p + H2O => 12dgr1419Z1223Z6Z + Phosphate | chloroplast | - | - | -
TG1419Z1223Z6Z1223Z6Z | 12dgr1419Z1223Z6Z + acoa1223Z6Z => CoA + Triacylglycerol (14:1(9Z)/12:2(3Z,6Z)/12:2(3Z,6Z)) | chloroplast | - | - | -
12DGR2801223Z6ZG3P_ACYLTRANSFERASE1 | 1octacosag3p + acoa1223Z6Z => 12dgr2801223Z6Zg3p + CoA | chloroplast | - | - | -
12DGR2801223Z6Z_PHOSPHATIDATEPHOSPHATASE1 | 12dgr2801223Z6Zg3p + H2O => 12dgr2801223Z6Z + Phosphate | chloroplast | - | - | -
TG2801223Z6Z1223Z6Z | 12dgr2801223Z6Z + acoa1223Z6Z + 2 H+ => CoA + Triacylglycerol (28:0/12:2(3Z6Z)/12:2(3Z6Z)) | chloroplast | - | - | -
TG2801223Z6Z1226Z9Z | 12dgr2801223Z6Z + acoa1226Z9Z + 2 H+ => CoA + Triacylglycerol (28:0/12:2(3Z6Z)/12:2(6Z9Z)) | chloroplast | - | - | -
12DGR801223Z6ZG3P_ACYLTRANSFERASE1 | 1octag3p + acoa1223Z6Z => 12dgr801223Z6Zg3p + CoA | chloroplast | - | - | -
12DGR801223Z6Z_PHOSPHATIDATEPHOSPHATASE1 | 12dgr801223Z6Zg3p + H2O => 12dgr801223Z6Z + Phosphate | chloroplast | - | - | -
TG801223Z6Z1419Z | 12dgr801223Z6Z + acoa1419Z => CoA + Triacylglycerol (8:0/12:23Z6Z/14:19Z) | chloroplast | - | - | -
DESATAC1216Z[h] | Dodecanoate (n-C12:0) [chloroplast] + 2 Reduced ferredoxin [chloroplast] + 2 H+ [cytosol] + O2 [chloroplast] => ac1216Z [chloroplast] + 2 Oxidized ferredoxin [chloroplast] + 2 H2O [chloroplast] | several | - | - | -
AC1216Z_OXIDATION | ac1216Z + ATP + CoA => acoa1216Z + AMP + Diphosphate | chloroplast | - | - | -
12DGR2819Z1216ZG3P_ACYLTRANSFERASE1 | 1octacosa(9Z)g3p + acoa1216Z => 12dgr2819Z1216Zg3p + CoA | chloroplast | - | - | -
12DGR2819Z1216Z_PHOSPHATIDATEPHOSPHATASE1 | 12dgr2819Z1216Zg3p + H2O => 12dgr2819Z1216Z + Phosphate | chloroplast | - | - | -
TG2819Z1216Z1233Z6Z9Z | 12dgr2819Z1216Z + acoa1233Z6Z9Z + 2 H+ => CoA + Triacylglycerol (28:1(9Z)/12:1(6Z)/11:3(3Z6Z9Z)) | chloroplast | - | - | -
1DODECE(6Z)G3P_ACYLTRANSFERASE1 | acoa1216Z + Glycerol 3-phosphate => 1dodece(6Z)g3p + CoA | chloroplast | - | - | -
12DGR1216Z110G3P_ACYLTRANSFERASE1 | 1dodece(6Z)g3p + undeccoa => 12dgr1216Z110g3p + CoA | chloroplast | - | - | -
12DGR1216Z110_PHOSPHATIDATEPHOSPHATASE1 | 12dgr1216Z110g3p + H2O => 12dgr1216Z110 + Phosphate | chloroplast | - | - | -
TG1216Z1101123Z6Z | 12dgr1216Z110 + acoa1123Z6Z => CoA + Triacylglycerol (12:1(6Z)/11:0/11:2(3Z,6Z)) | chloroplast | - | - | -
TG1216Z1101126Z9Z | 12dgr1216Z110 + acoa1126Z9Z => CoA + Triacylglycerol (12:1(6Z)/11:0/11:2(6Z,9Z)) | chloroplast | - | - | -
12DGR1216Z1123Z6ZG3P_ACYLTRANSFERASE1 | 1dodece(6Z)g3p + acoa1123Z6Z => 12dgr1216Z1123Z6Zg3p + CoA | chloroplast | - | - | -
12DGR1216Z1123Z6Z_PHOSPHATIDATEPHOSPHATASE1 | 12dgr1216Z1123Z6Zg3p + H2O => 12dgr1216Z1123Z6Z + Phosphate | chloroplast | - | - | -
TG1216Z1123Z6Z1123Z6Z | 12dgr1216Z1123Z6Z + acoa1123Z6Z => CoA + Triacylglycerol (12:1(6Z)/11:2(3Z,6Z)/11:2(3Z,6Z)) | chloroplast | - | - | -
ACOA1216Z_TrC | acoa1216Z [chloroplast] <=> acoa1216Z [cytosol] | several | - | - | -
12DGR2119Z1216ZG3P_ACYLTRANSFERASE | 1heneicosa(9Z)g3p + acoa1216Z => 12dgr2119Z1216Zg3p + CoA | cytosol | - | - | -
12DGR2119Z1216ZG3P_PHOSPHATIDATEPHOSPHATASE | 12dgr2119Z1216Zg3p + H2O => 12dgr2119Z1216Z + Phosphate | cytosol | - | - | -
PCHOL2119Z1216Z_SYN | 12dgr2119Z1216Z + cdpchol => CMP + H+ + pchol2119Z1216Z | cytosol | - | - | -
12DGR2419Z1216ZG3P_ACYLTRANSFERASE | 1tetracosa(9Z)g3p + acoa1216Z => 12dgr2419Z1216Zg3p + CoA | cytosol | - | - | -
12DGR2419Z1216ZG3P_PHOSPHATIDATEPHOSPHATASE | 12dgr2419Z1216Zg3p + H2O => 12dgr2419Z1216Z + Phosphate | cytosol | - | - | -
PCHOL2419Z1216Z_SYN | 12dgr2419Z1216Z + cdpchol => CMP + pchol2419Z1216Z | cytosol | - | - | -
AC1216Z_TrH | ac1216Z [cytosol] <=> ac1216Z [chloroplast] | several | - | - | -
DESATAC1226Z9Z[h] | ac1216Z [chloroplast] + 2 Reduced ferredoxin [chloroplast] + 2 H+ [cytosol] + O2 [chloroplast] => ac1226Z9Z [chloroplast] + 2 Oxidized ferredoxin [chloroplast] + 2 H2O [chloroplast] | several | - | - | -
AC1226Z9Z_OXIDATION | ac1226Z9Z + ATP + CoA => acoa1226Z9Z + AMP + Diphosphate | chloroplast | - | - | -
12DGR1919Z1226Z9ZG3P_ACYLTRANSFERASE1 | 1nonadece(9Z)g3p + acoa1226Z9Z => 12dgr1919Z1226Z9Zg3p + CoA | chloroplast | - | - | -
12DGR1919Z1226Z9Z_PHOSPHATIDATEPHOSPHATASE1 | 12dgr1919Z1226Z9Zg3p + H2O => 12dgr1919Z1226Z9Z + Phosphate | chloroplast | - | - | -
TG1919Z1236Z9Z2029Z12Z | 12dgr1919Z1226Z9Z + acoa2029Z12Z => CoA + Triacylglycerol (19:1(9Z)/12:2(6Z9Z)/20:2(9Z,12Z)) | chloroplast | - | - | -
12DGR2801226Z9ZG3P_ACYLTRANSFERASE1 | 1octacosag3p + acoa1226Z9Z => 12dgr2801226Z9Zg3p + CoA | chloroplast | - | - | -
12DGR2801226Z9Z_PHOSPHATIDATEPHOSPHATASE1 | 12dgr2801226Z9Zg3p + H2O => 12dgr2801226Z9Z + Phosphate | chloroplast | - | - | -
TG2801226Z9Z1226Z9Z | 12dgr2801226Z9Z + acoa1226Z9Z + 2 H+ => CoA + Triacylglycerol (28:0/12:2(6Z9Z)/12:2(6Z9Z)) | chloroplast | - | - | -
12DGR3001226Z9ZG3P_ACYLTRANSFERASE1 | 1triacontag3p + acoa1226Z9Z => 12dgr3001226Z9Zg3p + CoA | chloroplast | - | - | -
12DGR3001226Z9Z_PHOSPHATIDATEPHOSPHATASE1 | 12dgr3001226Z9Zg3p + H2O => 12dgr3001226Z9Z + Phosphate | chloroplast | - | - | -
TG3001226Z9Z1226Z9Z | 12dgr3001226Z9Z + acoa1226Z9Z + 2 H+ => CoA + Triacylglycerol (30:0/12:2(6Z9Z)/12:2(6Z9Z)) | chloroplast | - | - | -
12DGR3019Z1226Z9ZG3P_ACYLTRANSFERASE1 | 1triaconta(9Z)g3p + acoa1226Z9Z => 12dgr3019Z1226Z9Zg3p + CoA | chloroplast | - | - | -
12DGR3019Z1226Z9Z_PHOSPHATIDATEPHOSPHATASE1 | 12dgr3019Z1226Z9Zg3p + H2O => 12dgr3019Z1226Z9Z + Phosphate | chloroplast | - | - | -
TG3019Z1226Z9Z1226Z9Z | 12dgr3019Z1226Z9Z + acoa1226Z9Z + 2 H+ => CoA + Triacylglycerol (30:1(9Z)/12:2(6Z9Z)/12:2(6Z9Z)) | chloroplast | - | - | -
TG1501123Z6Z1226Z9Z | 12dgr1501123Z6Z + acoa1226Z9Z => CoA + Triacylglycerol (15:0/11:2(3Z,6Z)/12:2(6Z,9Z) | chloroplast | - | - | -
DESAT1233Z6Z9Z | acoa1226Z9Z + NADH + O2 => acoa1233Z6Z9Z + 2 H2O + NAD+ | chloroplast | - | - | -
TG1401001233Z6Z9Z | 12dgr140100 + acoa1233Z6Z9Z => CoA + Triacylglycerol (14:0/10:0/12:3(3Z,6Z,9Z)) | chloroplast | - | - | -
TG2501123Z6Z1233Z6Z9Z | 12dgr2501123Z6Z + acoa1233Z6Z9Z => CoA + Triacylglycerol (25:0/11:2(3Z6Z)/12:3(3Z6Z9Z)) | chloroplast | - | - | -
TG2901123Z6Z1233Z6Z9Z | 12dgr2901123Z6Z + acoa1233Z6Z9Z => CoA + Triacylglycerol (29:0/11:2(3Z6Z)/12:3(3Z6Z9Z)) | chloroplast | - | - | -
TG401123Z6Z1233Z6Z9Z | 12dgr401123Z6Z + acoa1233Z6Z9Z => CoA + Triacylglycerol (4:0/11:2(3Z6Z)/12:3(3Z6Z9Z)) | chloroplast | - | - | -
acoa1226Z9Z_TR | acoa1226Z9Z [cytosol] <=> acoa1226Z9Z [chloroplast] | several | - | - | -
AC1226Z9Z_TrH | ac1226Z9Z [cytosol] <=> ac1226Z9Z [chloroplast] | several | - | - | -
DESATAC1233Z6Z9Z[h] | ac1226Z9Z [chloroplast] + 2 Reduced ferredoxin [chloroplast] + 2 H+ [cytosol] + O2 [chloroplast] => ac1233Z6Z9Z [chloroplast] + 2 Oxidized ferredoxin [chloroplast] + 2 H2O [chloroplast] | several | - | - | -
AC1233Z6Z9Z_OXIDATION | ac1233Z6Z9Z + ATP + CoA => acoa1233Z6Z9Z + AMP + Diphosphate | chloroplast | - | - | -
AC1233Z6Z9Z_TrH | ac1233Z6Z9Z [cytosol] <=> ac1233Z6Z9Z [chloroplast] | several | - | - | -
DESATAC1219Z[h] | Dodecanoate (n-C12:0) [chloroplast] + 2 Reduced ferredoxin [chloroplast] + 2 H+ [cytosol] + O2 [chloroplast] => ac1219Z [chloroplast] + 2 Oxidized ferredoxin [chloroplast] + 2 H2O [chloroplast] | several | - | - | -
AC1219Z_OXIDATION | ac1219Z + ATP + CoA => acoa1219Z + AMP + Diphosphate | chloroplast | - | - | -
12DGR2101219ZG3P_ACYLTRANSFERASE1 | 1heneicosag3p + acoa1219Z => 12dgr2101219Zg3p + CoA | chloroplast | - | - | -
12DGR2101219Z_PHOSPHATIDATEPHOSPHATASE1 | 12dgr2101219Zg3p + H2O => 12dgr2101219Z + Phosphate | chloroplast | - | - | -
TG2101219Z1219Z | 12dgr2101219Z + acoa1219Z + 4 H+ => CoA + Triacylglycerol (21:0/12:1(9Z)/12:1(9Z)) | chloroplast | - | - | -
12DGR2301219ZG3P_ACYLTRANSFERASE1 | 1tricosag3p + acoa1219Z => 12dgr2301219Zg3p + CoA | chloroplast | - | - | -
12DGR2301219Z_PHOSPHATIDATEPHOSPHATASE1 | 12dgr2301219Zg3p + H2O => 12dgr2301219Z + Phosphate | chloroplast | - | - | -
TG2301219Z1219Z | 12dgr2301219Z + acoa1219Z + 4 H+ => CoA + Triacylglycerol (23:0/12:1(9Z)/21:1(9Z)) | chloroplast | - | - | -
1DODECE(9Z)G3P_ACYLTRANSFERASE1 | acoa1219Z + Glycerol 3-phosphate => 1dodece(9Z)g3p + CoA | chloroplast | - | - | -
12DGR1219Z80G3P_ACYLTRANSFERASE1 | 1dodece(9Z)g3p + Octanoyl-CoA (n-C8:0CoA) => 12dgr1219Z80g3p + CoA | chloroplast | - | - | -
12DGR1219Z80_PHOSPHATIDATEPHOSPHATASE1 | 12dgr1219Z80g3p + H2O => 12dgr1219Z80 + Phosphate | chloroplast | - | - | -
TG1219Z801426Z9Z | 12dgr1219Z80 + acoa1426Z9Z => CoA + Triacylglycerol (12:1(9Z)/8:0/14:2(6Z,9Z)) | chloroplast | - | - | -
12DGR1219Z90G3P_ACYLTRANSFERASE1 | 1dodece(9Z)g3p + nonacoa => 12dgr1219Z90g3p + CoA | chloroplast | - | - | -
12DGR1219Z90_PHOSPHATIDATEPHOSPHATASE1 | 12dgr1219Z90g3p + H2O => 12dgr1219Z90 + Phosphate | chloroplast | - | - | -
TG1219Z901123Z6Z | 12dgr1219Z90 + acoa1123Z6Z + 2 H+ => CoA + Triacylglycerol (12:1(9Z)/9:0/11:1(3Z,6Z)) | chloroplast | - | - | -
12DGR2719Z1219ZG3P_ACYLTRANSFERASE1 | 1heptacosa(9Z)g3p + acoa1219Z => 12dgr2719Z1219Zg3p + CoA | chloroplast | - | - | -
12dgr2719Z1219Z_PHOSPHATIDATEPHOSPHATASE1 | 12dgr2719Z1219Zg3p + H2O => 12dgr2719Z1219Z + Phosphate | chloroplast | - | - | -
ETHAPT2719Z1219Zh | 12dgr2719Z1219Z + cdpea => CMP + pe2719Z1219Z | chloroplast | - | - | -
TG2519Z1123Z6Z1219Z | 12dgr2519Z1123Z6Z + acoa1219Z => CoA + Triacylglycerol (25:1(9Z)/11:2(3Z6Z)/12:1(9Z)) | chloroplast | - | - | -
TG2901123Z6Z1219Z | 12dgr2901123Z6Z + acoa1219Z => CoA + Triacylglycerol (29:0/11:2(3Z6Z)/12:1(9Z)) | chloroplast | - | - | -
TG401123Z6Z1219Z | 12dgr401123Z6Z + acoa1219Z => CoA + Triacylglycerol (4:0/11:2(3Z6Z)/12:1(9Z)) | chloroplast | - | - | -
DESAT1226Z9Z | acoa1219Z + NADH + O2 => acoa1226Z9Z + 2 H2O + NAD+ | chloroplast | - | - | -
acoa1219Z_TR | acoa1219Z [cytosol] <=> acoa1219Z [chloroplast] | several | - | - | -
AC1219Z_TrH | ac1219Z [cytosol] <=> ac1219Z [chloroplast] | several | - | - | -
FACOAL120h | ATP + CoA + Dodecanoate (n-C12:0) => AMP + Dodecanoyl-CoA (n-C12:0CoA) + Diphosphate | chloroplast | - | - | -
12DGR1919Z120G3P_ACYLTRANSFERASE1 | 1nonadece(9Z)g3p + Dodecanoyl-CoA (n-C12:0CoA) => 12dgr1919Z120g3p + CoA | chloroplast | - | - | -
12DGR1919Z120_PHOSPHATIDATEPHOSPHATASE1 | 12dgr1919Z120g3p + H2O => 12dgr1919Z120 + Phosphate | chloroplast | - | - | -
TG1919Z1202119Z | 12dgr1919Z120 + acoa2119Z => CoA + Triacylglycerol (19:1(9Z)/12:0/21:1(9Z)) | chloroplast | - | - | -
1DODECAG3P_ACYLTRANSFERASE1 | Dodecanoyl-CoA (n-C12:0CoA) + Glycerol 3-phosphate => 1dodecag3p + CoA | chloroplast | - | - | -
12DGR1201123Z6ZG3P_ACYLTRANSFERASE1 | 1dodecag3p + acoa1123Z6Z => 12dgr1201123Z6Zg3p + CoA | chloroplast | - | - | -
12DGR1201123Z6Z_PHOSPHATIDATEPHOSPHATASE1 | 12dgr1201123Z6Zg3p + H2O => 12dgr1201123Z6Z + Phosphate | chloroplast | - | - | -
TG1201123Z6Z1123Z6Z | 12dgr1201123Z6Z + acoa1123Z6Z => CoA + Triacylglycerol (12:0/11:2(3Z,6Z)/11:2(3Z,6Z)) | chloroplast | - | - | -
12DGR1201126Z9ZG3P_ACYLTRANSFERASE1 | 1dodecag3p + acoa1126Z9Z => 12dgr1201126Z9Zg3p + CoA | chloroplast | - | - | -
12DGR1201126Z9Z_PHOSPHATIDATEPHOSPHATASE1 | 12dgr1201126Z9Zg3p + H2O => 12dgr1201126Z9Z + Phosphate | chloroplast | - | - | -
TG1201126Z9Z1126Z9Z | 12dgr1201126Z9Z + acoa1126Z9Z => CoA + Triacylglycerol (12:0/11:2(6Z,9Z)/11:2(6Z,9Z)) | chloroplast | - | - | -
12DGR12090G3P_ACYLTRANSFERASE1 | 1dodecag3p + nonacoa => 12dgr12090g3p + CoA | chloroplast | - | - | -
12DGR12090_PHOSPHATIDATEPHOSPHATASE1 | 12dgr12090g3p + H2O => 12dgr12090 + Phosphate | chloroplast | - | - | -
TG120901119Z | 12dgr12090 + acoa1119Z + 2 H+ => CoA + Triacylglycerol (12:0/9:0/11:1(9Z)) | chloroplast | - | - | -
AGPAT1202236Z9Z12Z[h] | 1dodecag3p + acoa2236Z9Z12Z => CoA + pa1202236Z9Z12Z | chloroplast | - | - | -
CDPDAGS1202236Z9Z12Z | CTP + pa1202236Z9Z12Z => cdp12dgr1202236Z9Z12Z + Diphosphate | chloroplast | - | - | -
CLPN1202236Z9Z12Z1202236Z9Z12Z_SYN | cdp12dgr1202236Z9Z12Z + pg1202236Z9Z12Z => clpn1202236Z9Z12Z1202236Z9Z12Z + CMP | chloroplast | - | - | -
CLPN1202236Z9Z12Z1202236Z9Z12ZHYDROLASE | clpn1202236Z9Z12Z1202236Z9Z12Z + H2O => pa1202236Z9Z12Z + pg1202236Z9Z12Z | chloroplast | - | - | -
PGPS1202236Z9Z12ZH | cdp12dgr1202236Z9Z12Z + Glycerol 3-phosphate + 4 H+ => CMP + pgp1202236Z9Z12Z | chloroplast | - | - | -
PGPP1202236Z9Z12ZH | H2O + pgp1202236Z9Z12Z => 4 H+ + pg1202236Z9Z12Z + Phosphate | chloroplast | - | - | -
AGPAT1202239Z12Z15Z[h] | 1dodecag3p + acoa2239Z12Z15Z => CoA + pa1202239Z12Z15Z | chloroplast | - | - | -
CDPDAGS1202239Z12Z15Z | CTP + pa1202239Z12Z15Z => cdp12dgr1202239Z12Z15Z + Diphosphate | chloroplast | - | - | -
CLPN1202239Z12Z15Z1202239Z12Z15Z_SYN | cdp12dgr1202239Z12Z15Z + pg1202239Z12Z15Z => clpn1202239Z12Z15Z1202239Z12Z15Z + CMP | chloroplast | - | - | -
CLPN1202239Z12Z15Z1202239Z12Z15ZHYDROLASE | clpn1202239Z12Z15Z1202239Z12Z15Z + H2O => pa1202239Z12Z15Z + pg1202239Z12Z15Z | chloroplast | - | - | -
PGPS1202239Z12Z15ZH | cdp12dgr1202239Z12Z15Z + Glycerol 3-phosphate + 4 H+ => CMP + pgp1202239Z12Z15Z | chloroplast | - | - | -
PGPP1202239Z12Z15ZH | H2O + pgp1202239Z12Z15Z => 4 H+ + pg1202239Z12Z15Z + Phosphate | chloroplast | - | - | -
12DGR1201119ZG3P_ACYLTRANSFERASE1 | 1dodecag3p + acoa1119Z => 12dgr1201119Zg3p + CoA | chloroplast | - | - | -
12dgr1201119Z_PHOSPHATIDATEPHOSPHATASE1 | 12dgr1201119Zg3p + H2O => 12dgr1201119Z + Phosphate | chloroplast | - | - | -
ETHAPT1201119Zh | 12dgr1201119Z + cdpea => CMP + pe1201119Z | chloroplast | - | - | -
ddcacoa_TRANSFERASE1 | Dodecanoyl-CoA (n-C12:0CoA) [chloroplast] <=> Dodecanoyl-CoA (n-C12:0CoA) [cytosol] | several | - | - | -
1DODECAG3P_ACYLTRANSFERASE | Dodecanoyl-CoA (n-C12:0CoA) + Glycerol 3-phosphate => 1dodecag3p + CoA | cytosol | - | - | -
12DGR1201839Z12Z15ZG3P_ACYLTRANSFERASE | 1dodecag3p + alpha-Linolenoyl-CoA => 12dgr1201839Z12Z15Zg3p + CoA | cytosol | - | - | -
12DGR1201839Z12Z15ZG3P_PHOSPHATIDATEPHOSPHATASE | 12dgr1201839Z12Z15Zg3p + H2O => 12dgr1201839Z12Z15Z + Phosphate | cytosol | - | - | -
PCHOL1201839Z12Z15Z_SYN | 12dgr1201839Z12Z15Z + cdpchol => CMP + pchol1201839Z12Z15Z | cytosol | - | - | -
12DGR12060G3P_ACYLTRANSFERASE | 1dodecag3p + Hexanoyl-CoA (n-C6:0CoA) => 12dgr12060g3p + CoA | cytosol | - | - | -
12DGR12060G3P_PHOSPHATIDATEPHOSPHATASE | 12dgr12060g3p + H2O => 12dgr12060 + Phosphate | cytosol | - | - | -
12DGR12060_TRH | 12dgr12060 [cytosol] <=> 12dgr12060 [chloroplast] | several | - | - | -
TAG120601433Z6Z9Z | 12dgr12060 + acoa1433Z6Z9Z => CoA + Triacylglycerol (12:0/6:0/14:3(3Z,6Z,9Z)) | chloroplast | - | - | -
TG12060160 | 12dgr12060 + Palmitoyl-CoA (n-C16:0CoA) => CoA + Triacylglycerol (12:0/6:0/16:0) | chloroplast | - | - | -
TG12060180 | 12dgr12060 + Stearoyl-CoA (n-C18:0CoA) => CoA + Triacylglycerol (12:0/6:0/18:0) | chloroplast | - | - | -
PCHOL12060_SYN | 12dgr12060 + cdpchol => CMP + pchol12060 | cytosol | - | - | -
DESAT1219Zc | Dodecanoyl-CoA (n-C12:0CoA) + NADH + O2 => acoa1219Z + 2 H2O + NAD+ | cytosol | - | - | -
12DGR2119Z1219ZG3P_ACYLTRANSFERASE | 1heneicosa(9Z)g3p + acoa1219Z => 12dgr2119Z1219Zg3p + CoA | cytosol | - | - | -
12DGR2119Z1219ZG3P_PHOSPHATIDATEPHOSPHATASE | 12dgr2119Z1219Zg3p + H2O => 12dgr2119Z1219Z + Phosphate | cytosol | - | - | -
PCHOL2119Z1219Z_SYN | 12dgr2119Z1219Z + cdpchol => CMP + H+ + pchol2119Z1219Z | cytosol | - | - | -
12DGR2419Z1219ZG3P_ACYLTRANSFERASE | 1tetracosa(9Z)g3p + acoa1219Z => 12dgr2419Z1219Zg3p + CoA | cytosol | - | - | -
12DGR2419Z1219ZG3P_PHOSPHATIDATEPHOSPHATASE | 12dgr2419Z1219Zg3p + H2O => 12dgr2419Z1219Z + Phosphate | cytosol | - | - | -
PCHOL2419Z1219Z_SYN | 12dgr2419Z1219Z + cdpchol => CMP + pchol2419Z1219Z | cytosol | - | - | -
1DODECE(9Z)G3P_ACYLTRANSFERASE | acoa1219Z + Glycerol 3-phosphate => 1dodece(9Z)g3p + CoA | cytosol | - | - | -
12DGR1219Z60G3P_ACYLTRANSFERASE | 1dodece(9Z)g3p + Hexanoyl-CoA (n-C6:0CoA) => 12dgr1219Z60g3p + CoA | cytosol | - | - | -
12DGR1219Z60G3P_PHOSPHATIDATEPHOSPHATASE | 12dgr1219Z60g3p + H2O => 12dgr1219Z60 + Phosphate | cytosol | - | - | -
PCHOL1219Z60_SYN | 12dgr1219Z60 + cdpchol => CMP + pchol1219Z60 | cytosol | - | - | -
DESAT1226Z9Zc | acoa1219Z + NADH + O2 => acoa1226Z9Z + 2 H2O + NAD+ | cytosol | - | - | -
12DGR2119Z1226Z9ZG3P_ACYLTRANSFERASE | 1heneicosa(9Z)g3p + acoa1226Z9Z => 12dgr2119Z1226Z9Zg3p + CoA | cytosol | - | - | -
12DGR2119Z1226Z9ZG3P_PHOSPHATIDATEPHOSPHATASE | 12dgr2119Z1226Z9Zg3p + H2O => 12dgr2119Z1226Z9Z + Phosphate | cytosol | - | - | -
PCHOL2119Z1226Z9Z_SYN | 12dgr2119Z1226Z9Z + cdpchol => CMP + H+ + pchol2119Z1226Z9Z | cytosol | - | - | -
DESAT1233Z6Z9Zc | acoa1226Z9Z + NADH + O2 => acoa1233Z6Z9Z + 2 H2O + NAD+ | cytosol | - | - | -
12DGR2501233Z6Z9ZG3P_ACYLTRANSFERASE | 1pentacosag3p + acoa1233Z6Z9Z => 12dgr2501233Z6Z9Zg3p + CoA | cytosol | - | - | -
12DGR2501233Z6Z9ZG3P_PHOSPHATIDATEPHOSPHATASE | 12dgr2501233Z6Z9Zg3p + H2O => 12dgr2501233Z6Z9Z + Phosphate | cytosol | - | - | -
PCHOL2501233Z6Z9Z_SYN | 12dgr2501233Z6Z9Z + cdpchol => CMP + pchol2501233Z6Z9Z | cytosol | - | - | -
ACOAR5c: trans-2-enoyl-CoA reductase (NADPH) (C12:0) | Dodecanoyl-CoA (n-C12:0CoA) + NADP+ => trans-Dodec-2-enoyl-CoA + NADPH | cytosol | - | - | -
TG1101123Z6Z120 | 12dgr1101123Z6Z + Dodecanoyl-CoA (n-C12:0CoA) => CoA + Triacylglycerol (11:0/11:2(3Z,6Z)/12:0) | chloroplast | - | - | -
TG1101126Z9Z120 | 12dgr1101126Z9Z + Dodecanoyl-CoA (n-C12:0CoA) => CoA + Triacylglycerol (11:0/11:2(6Z,9Z)/12:0) | chloroplast | - | - | -
TG401123Z6Z120 | 12dgr401123Z6Z + Dodecanoyl-CoA (n-C12:0CoA) => CoA + Triacylglycerol (4:0/11:2(3Z6Z)/12:0) | chloroplast | - | - | -
DESAT1213Z | Dodecanoyl-CoA (n-C12:0CoA) + NADH + O2 => acoa1213Z + 2 H2O + NAD+ | chloroplast | - | - | -
DESAT1219Z | Dodecanoyl-CoA (n-C12:0CoA) + NADH + O2 => acoa1219Z + 2 H2O + NAD+ | chloroplast | - | - | -
DESATAC1213Z[c] | Dodecanoate (n-C12:0) + 2 Reduced ferredoxin + 2 H+ + O2 => ac1213Z + 2 Oxidized ferredoxin + 2 H2O | cytosol | - | - | -
DESATAC1223Z6Z[c] | ac1213Z + 2 Reduced ferredoxin + 2 H+ + O2 => ac1223Z6Z + 2 Oxidized ferredoxin + 2 H2O | cytosol | - | - | -
DESATAC1216Z[c] | Dodecanoate (n-C12:0) + 2 Reduced ferredoxin + 2 H+ + O2 => ac1216Z + 2 Oxidized ferredoxin + 2 H2O | cytosol | - | - | -
DESATAC1226Z9Z[c] | ac1216Z + 2 Reduced ferredoxin + 2 H+ + O2 => ac1226Z9Z + 2 Oxidized ferredoxin + 2 H2O | cytosol | - | - | -
DESATAC1233Z6Z9Z[c] | ac1226Z9Z + 2 Reduced ferredoxin + 2 H+ + O2 => ac1233Z6Z9Z + 2 Oxidized ferredoxin + 2 H2O | cytosol | - | - | -
DESATAC1219Z[c] | Dodecanoate (n-C12:0) + 2 Reduced ferredoxin + 2 H+ + O2 => ac1219Z + 2 Oxidized ferredoxin + 2 H2O | cytosol | - | - | -
FACOAL120c | ATP + CoA + Dodecanoate (n-C12:0) => AMP + Dodecanoyl-CoA (n-C12:0CoA) + Diphosphate | cytosol | - | - | -
FACOAL140_ACPc | Dodecanoyl-ACP (n-C12:0ACP) + 4 H+ + Malonyl-[acyl-carrier protein] => acyl carrier protein + CO2 + H2O + Myristoyl-ACP (n-C14:0ACP) | cytosol | - | - | -
FA140ACPHiC | H2O + Myristoyl-ACP (n-C14:0ACP) => acyl carrier protein + ttdca | cytosol | - | - | -
AC140_TrH | ttdca [cytosol] <=> tetradecanoate (n-C14:0) [chloroplast] | several | - | - | -
AACPS1: long-chain-fatty-acid-[acyl-carrier-protein] ligase (14:0) | acyl carrier protein + ATP + tetradecanoate (n-C14:0) => AMP + Myristoyl-ACP (n-C14:0ACP) + Diphosphate | chloroplast | 6.2.1.20 | GENE4065936 and (GENE4063331 or GENE4062644 or GENE4063027) | -
3OAS160: 3-oxoacyl-[acyl-carrier-protein] synthase (n-C16:0) | Malonyl-[acyl-carrier protein] + Myristoyl-ACP (n-C14:0ACP) => 3-Oxohexadecanoyl-[acyl-carrier protein] + acyl carrier protein + CO2 | chloroplast | 2.3.1.86 | GENE4065936 and (GENE4067332 or GENE4067847 or GENE4064434 or GENE4067444 or GENE4066145 or GENE4062498 or GENE4062497 or GENE4062085 or GENE4064434 or GENE4067847 or GENE4067332 or GENE4067847 or GENE4064434 or GENE4067332 or GENE4067847 or GENE4064434 or GENE4067332) | -
3OAR160: 3-oxoacyl-[acyl-carrier-protein] reductase (n-C16:0) | 3-Oxohexadecanoyl-[acyl-carrier protein] + NADPH <=> R-3-hydroxypalmitoyl-[acyl-carrier protein] + NADP+ | chloroplast | 1.1.1.100, 2.3.1.-, 2.3.1.85, 2.3.1.86 | GENE4065936 and (GENE4067444 or GENE4066145 or GENE4062498 or GENE4062497 or GENE4063604 or GENE4064489 or GENE4065685 or GENE4063607 or GENE4067414 or GENE4068796 or GENE4063607 or GENE4063604 or GENE4065685 or GENE4063604 or GENE4065685) | -
3HAD160: 3-hydroxyacyl-[acyl-carrier-protein] dehydratase (n-C16:0) | R-3-hydroxypalmitoyl-[acyl-carrier protein] <=> H2O + trans-Hexadec-2-enoyl-[acyl-carrier protein] | chloroplast | 2.3.1.-, 2.3.1.85, 2.3.1.86, 4.2.1.59, 4.2.1.61 | GENE4065936 and (GENE4067444 or GENE4066145 or GENE4062498 or GENE4062497) | -
EAR160x: enoyl-[acyl-carrier-protein] reductase (NADH) (n-C16:0) | NADH + trans-Hexadec-2-enoyl-[acyl-carrier protein] => NAD+ + Palmitoyl-ACP (n-C16:0ACP) | chloroplast | 1.3.1.9 | GENE4065936 and (GENE4067444 or GENE4066145 or GENE4062498 or GENE4062497 or GENE4062958) | -